One subsystem of 241209_NGAM_coef_update_GAM (AzizBenA/iABA974_SoF1_GEM), a genome-scale metabolic model of an organism or community that the file does not name: 61 reactions and 6 genes.
The model file names no subsystems; reactions are grouped by the subsystem or pathway that their identifiers have in BiGG, VMH, KEGG or MetaCyc, so a group may be only a fragment of its pathway.

- L-alanine-D-glutamate-meso-2,6-diaminoheptanedioate-D-alanine [extracellular space] <-> L-alanine-D-glutamate-meso-2,6-diaminoheptanedioate-D-alanine [periplasm]. LalaDgluMdapDala (pentapeptide) transport via diffusion (extracellular to periplasm), no gene assigned. MetaNetX MNXR95051.
- 4 Hydroxyphenylacetic acid C8H8O3 [extracellular space] <-> 4 Hydroxyphenylacetic acid C8H8O3 [periplasm]. 4 hydroxyphenylacetate transport via diffusion extracellular to periplasm, no gene assigned. Rhea 33175, 33176; MetaNetX MNXR137954.
- 4-Aminobutanoate [extracellular space] <-> 4-Aminobutanoate [periplasm]. 4-aminobutyrate transport via diffusion (extracellular to periplasm), no gene assigned. Rhea 35035, 35036; MetaNetX MNXR94993.
- N-Acetyl-D-glucosamine [extracellular space] <-> N-Acetyl-D-glucosamine [periplasm]. N-Acetyl-D-glucosamine transport via diffusion (extracellular to periplasm), no gene assigned. MetaNetX MNXR95252.
- Cis-Aconitate [extracellular space] <-> Cis-Aconitate [periplasm]. Cisaconitat transport via diffusion extracellular to periplasm, no gene assigned. MetaNetX MNXR95381.
- Acetate [extracellular space] <-> Acetate [periplasm]. Acetate transport via diffusion (extracellular to periplasm), no gene assigned. Rhea 27814, 27815; MetaNetX MNXR95431.
- Adenine [extracellular space] <-> Adenine [periplasm]. Adenine transport via diffusion (extracellular to periplasm), no gene assigned. MetaNetX MNXR95445.
- 2-Aminoethylphosphonate [extracellular space] <-> 2-Aminoethylphosphonate [periplasm]. AEP transport via diffusion extracellular to periplasm, no gene assigned. MetaNetX MNXR95499.
- Agmatine [extracellular space] <-> Agmatine [periplasm]. Agmatine transport via diffusion (extracellular to periplasm), no gene assigned. MetaNetX MNXR95556.
- N-Acetyl-D-glucosamine(anhydrous)N-Acetylmuramic acid [extracellular space] <-> N-Acetyl-D-glucosamine(anhydrous)N-Acetylmuramic acid [periplasm]. GlcNAc-anhMurNAc transport via diffusion (extracellular to periplasm), no gene assigned. MetaNetX MNXR95839.
- L-Aspartate [extracellular space] <-> L-Aspartate [periplasm]. L-aspartate transport via diffusion (extracellular to periplasm), no gene assigned. MetaNetX MNXR96107.
- Cadmium [extracellular space] <-> Cadmium [periplasm]. Cadmium (Cd+2) transport via diffusion (extracellular to periplasm), no gene assigned. Rhea 28707, 28708; MetaNetX MNXR96499.
- N,N'-diacetylchitobiose [extracellular space] <-> N,N'-diacetylchitobiose [periplasm]. Chitobiose transport via diffusion (extracellular to periplasm), no gene assigned. MetaNetX MNXR138171.
- Chloramphenicol [extracellular space] <-> Chloramphenicol [periplasm]. Chloramphenicol transport via diffusion (extracellular to periplasm), no gene assigned. Rhea 35287, 35288; MetaNetX MNXR96808.
- CO2 [extracellular space] <-> CO2 [periplasm]. CO2 transport via diffusion (extracellular to periplasm), spontaneous (no gene). MetaNetX MNXR96810.
- L-Carnitine [extracellular space] <-> L-Carnitine [periplasm]. L-carnitine transport via diffusion (extracellular to periplasm), no gene assigned. Rhea 34959, 34960; MetaNetX MNXR96906.
- Hydrogen cyanide [extracellular space] <-> Hydrogen cyanide [periplasm]. Cyanide transport via diffusion (extracellular to periplasm), no gene assigned. MetaNetX MNXR96957.
- Cyanate [extracellular space] <-> Cyanate [periplasm]. Cyanate transport via diffusion (extracellular to periplasm), no gene assigned. MetaNetX MNXR96963.
- Decanoate (n-C10:0) [extracellular space] <-> Decanoate (n-C10:0) [periplasm]. Decanoate transport via diffusion (extracellular to periplasm), encoded by AAFOLC_17050. MetaNetX MNXR97181.
- Formamide [extracellular space] <-> Formamide [periplasm]. Formamide transport via diffusion extracellular to periplasm, no gene assigned. MetaNetX MNXR99611.
- D-Fructose [extracellular space] <-> D-Fructose [periplasm]. D-fructose transport via diffusion (extracellular to periplasm), no gene assigned. MetaNetX MNXR99663.
- D-Glucuronate [extracellular space] <-> D-Glucuronate [periplasm]. D-glucuronat transport via diffusion (extracellular to periplasm), no gene assigned. MetaNetX MNXR100235.
- L-Glutamine [extracellular space] <-> L-Glutamine [periplasm]. L-glutamine transport via diffusion (extracellular to periplasm), no gene assigned. MetaNetX MNXR100259.
- Glycerol 2-phosphate [extracellular space] <-> Glycerol 2-phosphate [periplasm]. Glycerol-2-phosphate transport via diffusion (extracellular to periplasm), no gene assigned. MetaNetX MNXR100319.
- Glycolate [extracellular space] <-> Glycolate [periplasm]. Glycolate transport via diffusion (extracellular to periplasm), no gene assigned. Rhea 29447, 29448; MetaNetX MNXR100333.
- Hydrogen peroxide [extracellular space] <-> Hydrogen peroxide [periplasm]. Hydrogen peroxide transport via diffusion (external), spontaneous (no gene). MetaNetX MNXR98640.
- H2O [extracellular space] <-> H2O [periplasm]. H2O transport via diffusion (extracellular to periplasm), spontaneous (no gene). Rhea 29667, 29668; MetaNetX MNXR98641.
- Hydrogen [extracellular space] <-> Hydrogen [periplasm]. Hydrogen transport via diffusion (extracellular to periplasm), encoded by AAFOLC_17895 and AAFOLC_17900 and AAFOLC_17905 and AAFOLC_17910. MetaNetX MNXR100495.
- L-Histidine [extracellular space] <-> L-Histidine [periplasm]. L-histidine transport via diffusion (extracellular to periplasm), no gene assigned. MetaNetX MNXR100649.
- Hexanoate (n-C6:0) [extracellular space] <-> Hexanoate (n-C6:0) [periplasm]. Hexanoate transport via diffusion (extracellular to periplasm), encoded by AAFOLC_17050. MetaNetX MNXR100750.
- Isocitrate [extracellular space] <-> Isocitrate [periplasm]. Citrate transport via diffusion extracellular to periplasm, no gene assigned. MetaNetX MNXR100788.
- L-Isoleucine [extracellular space] <-> L-Isoleucine [periplasm]. L-isoleucine transport via diffusion (extracellular to periplasm), no gene assigned. MetaNetX MNXR100824.
- Indole [extracellular space] <-> Indole [periplasm]. Indole transport via diffusion (extracellular to periplasm), no gene assigned. MetaNetX MNXR100836.
- L-alanine-L-glutamate [extracellular space] <-> L-alanine-L-glutamate [periplasm]. L-alanyl-L-glutamate transport via diffusion (extracellular to periplasm), no gene assigned. Rhea 35135, 35136; MetaNetX MNXR101005.
- D-Mannose [extracellular space] <-> D-Mannose [periplasm]. D-mannose transport via diffusion (extracellular to periplasm), no gene assigned. MetaNetX MNXR101402.
- Melibiose [extracellular space] <-> Melibiose [periplasm]. Melibiose transport via diffusion (extracellular to periplasm), no gene assigned. MetaNetX MNXR138589.
- Magnesium [extracellular space] <-> Magnesium [periplasm]. Magnesium (Mg+2) transport via diffusion (extracellular to periplasm), no gene assigned. Rhea 29827, 29828; MetaNetX MNXR101507.
- Molybdate [extracellular space] <-> Molybdate [periplasm]. Molybdate transport via diffusion (extracellular to periplasm), no gene assigned. Rhea 34907, 34908; MetaNetX MNXR101690.
- Ammonium [extracellular space] <-> Ammonium [periplasm]. Ammonia transport via diffusion (extracellular to periplasm), spontaneous (no gene). Rhea 28747, 28748; MetaNetX MNXR101950.
- Nitrate [extracellular space] <-> Nitrate [periplasm]. Nitrate transport via diffusion (extracellular to periplasm), no gene assigned. Rhea 34923, 34924; MetaNetX MNXR101992.
- O2 [extracellular space] <-> O2 [periplasm]. Oxygen transport via diffusion (extracellular to periplasm), spontaneous (no gene). MetaNetX MNXR102090.
- Octanoate (n-C8:0) [extracellular space] <-> Octanoate (n-C8:0) [periplasm]. Octanoate transport via diffusion (extracellular to periplasm), encoded by AAFOLC_17050. Rhea 29759, 29760; MetaNetX MNXR99126.
- Ornithine [extracellular space] <-> Ornithine [periplasm]. Ornithine transport via diffusion (extracellular to periplasm), no gene assigned. MetaNetX MNXR102223.
- Phenethylamine [extracellular space] <-> Phenethylamine [periplasm]. Phenethylamine transport via diffusion (extracellular to periplasm), no gene assigned. Rhea 29743, 29744; MetaNetX MNXR102462.
- L-Prolinylglycine [extracellular space] <-> L-Prolinylglycine [periplasm]. L-Prolinylglycine transport via diffusion (extracellular to periplasm), no gene assigned. MetaNetX MNXR103191.
- L-Proline [extracellular space] <-> L-Proline [periplasm]. L-proline transport via diffusion (extracellular to periplasm), no gene assigned. MetaNetX MNXR103213.
- Pyridoxamine [extracellular space] <-> Pyridoxamine [periplasm]. Pyridoxamine transport via diffusion (extracellular), no gene assigned. Rhea 28466, 28467; MetaNetX MNXR103358.
- D-Ribose [extracellular space] <-> D-Ribose [periplasm]. Ribose transport via diffusion (extracellular to periplasm), no gene assigned. MetaNetX MNXR104036.
- Selenate [extracellular space] <-> Selenate [periplasm]. Selenate transport via diffusion (extracellular to periplasm), no gene assigned. Rhea 34887, 34888; MetaNetX MNXR104327.
- L-Serine [extracellular space] <-> L-Serine [periplasm]. L-serine transport via diffusion (extracellular to periplasm), no gene assigned. Rhea 35031, 35032; MetaNetX MNXR104354.
- Selenite [extracellular space] <-> Selenite [periplasm]. Selenite transport via diffusion (extracellular to periplasm), no gene assigned. Rhea 34891, 34892; MetaNetX MNXR104325.
- Sulfite [extracellular space] <-> Sulfite [periplasm]. Sulfite transport via diffusion (extracellular to periplasm), no gene assigned. MetaNetX MNXR104460.
- Sulfate [extracellular space] <-> Sulfate [periplasm]. Sulfate transport via diffusion (extracellular to periplasm), no gene assigned. Rhea 34983, 34984; MetaNetX MNXR104469.
- Sucrose [extracellular space] <-> Sucrose [periplasm]. Sucrose transport transport via diffusion (extracellular to periplasm), no gene assigned. MetaNetX MNXR104641.
- Thiocyanate [extracellular space] <-> Thiocyanate [periplasm]. Thiocyanate transport via diffusion (extracellular to periplasm), no gene assigned. MetaNetX MNXR104749.
- Tetrathionate [extracellular space] <-> Tetrathionate [periplasm]. Tetrathionate transport via diffusion extracellular to periplasm, no gene assigned. MetaNetX MNXR104796.
- Trehalose [extracellular space] <-> Trehalose [periplasm]. Trehalose transport via diffusion (extracellular to periplasm), no gene assigned. Rhea 17629, 17630; MetaNetX MNXR104933.
- Tetracycline [extracellular space] <-> Tetracycline [periplasm]. Tetracycline transport via diffusion (extracellular to periplasm), no gene assigned. Rhea 35239, 35240; MetaNetX MNXR104976.
- Urate [extracellular space] <-> Urate [periplasm]. Uric acid transport, no gene assigned.
- Urea [extracellular space] <-> Urea [periplasm]. Urea transport via diffusion (extracellular to periplasm), encoded by AAFOLC_17660. Rhea 32799, 32800; MetaNetX MNXR105156.
- D-Gluconate [extracellular space] <-> D-Gluconate [periplasm]. D-gluconate transport via diffusion (extracellular to periplasm), no gene assigned. MetaNetX MNXR100210.

Subsystem: Transport, Outer Membrane Porin